A KEGG organism pathway
Organism: Caulifigura coniformis (Prokaryotes > Bacteria > Planctomycetota > Caulifigura)
The steps and any description are KEGG's general ones. This genome's genes are matched to them by orthology.
Only part of this genome's gene assignments is listed here. (part 3 of 5)

[Reaction sequence 42 (genes listed for only part of it)]
Step 4: 5-Amino-6-(5'-phospho-D-ribitylamino)uracil <=> 5-Amino-6-(1-D-ribitylamino)uracil. Reaction R07280.
Step 5: New starting compound: D-Ribulose 5-phosphate <=> L-3,4-Dihydroxybutan-2-one 4-phosphate. D-Ribulose 5-phosphate <=> L-3,4-Dihydroxybutan-2-one 4-phosphate + Formate (R07281, EC 4.1.99.12). Catalysed by 3,4-dihydroxy 2-butanone 4-phosphate synthase / GTP cyclohydrolase II: ribBA.
Step 6: 5-Amino-6-(1-D-ribitylamino)uracil + L-3,4-Dihydroxybutan-2-one 4-phosphate <=> 6,7-Dimethyl-8-(D-ribityl)lumazine. 5-Amino-6-(1-D-ribitylamino)uracil + L-3,4-Dihydroxybutan-2-one 4-phosphate <=> 6,7-Dimethyl-8-(D-ribityl)lumazine + 2 H2O + Orthophosphate (R04457, EC 2.5.1.78). Catalysed by 6,7-dimethyl-8-ribityllumazine synthase: ribH (Pan44_36060).
Step 7: 6,7-Dimethyl-8-(D-ribityl)lumazine <=> Riboflavin. 2 6,7-Dimethyl-8-(D-ribityl)lumazine <=> Riboflavin + 5-Amino-6-(1-D-ribitylamino)uracil (R00066, EC 2.5.1.9). Catalysed by riboflavin synthase: ribE (Pan44_11670).
Step 8: Riboflavin <=> FMN. ATP + Riboflavin <=> ADP + FMN (R00549, EC 2.7.1.26). Catalysed by riboflavin kinase / FMN adenylyltransferase: ribF (Pan44_09920).
Step 9: FMN <=> FAD. ATP + FMN <=> Diphosphate + FAD (R00161, EC 2.7.7.2). Catalysed by riboflavin kinase / FMN adenylyltransferase: ribF.

[Reaction sequence 43 (genes listed for only part of it)]
Step 1: 5-Phospho-alpha-D-ribose 1-diphosphate <=> 1-(5-Phospho-D-ribosyl)-ATP. 1-(5-Phospho-D-ribosyl)-ATP + Diphosphate <=> ATP + 5-Phospho-alpha-D-ribose 1-diphosphate (R01071, EC 2.4.2.17). Catalysed by ATP phosphoribosyltransferase: hisG (Pan44_23300).
Step 2: 1-(5-Phospho-D-ribosyl)-ATP <=> Phosphoribosyl-AMP. Reaction R04035.
Step 3: Phosphoribosyl-AMP <=> 5-(5-Phospho-D-ribosylaminoformimino)-1-(5-phosphoribosyl)-imidazole-4-carboxamide. Reaction R04037.
Step 4: 5-(5-Phospho-D-ribosylaminoformimino)-1-(5-phosphoribosyl)-imidazole-4-carboxamide <=> N-(5'-Phospho-D-1'-ribulosylformimino)-5-amino-1-(5''-phospho-D-ribosyl)-4-imidazolecarboxamide (R04640, EC 5.3.1.16). Catalysed by phosphoribosylformimino-5-aminoimidazole carboxamide ribotide isomerase: hisA_1 (Pan44_08360), hisA_2 (Pan44_34500).
Step 5: N-(5'-Phospho-D-1'-ribulosylformimino)-5-amino-1-(5''-phospho-D-ribosyl)-4-imidazolecarboxamide <=> D-erythro-1-(Imidazol-4-yl)glycerol 3-phosphate. N-(5'-Phospho-D-1'-ribulosylformimino)-5-amino-1-(5''-phospho-D-ribosyl)-4-imidazolecarboxamide + L-Glutamine <=> D-erythro-1-(Imidazol-4-yl)glycerol 3-phosphate + 1-(5'-Phosphoribosyl)-5-amino-4-imidazolecarboxamide + L-Glutamate (R04558, EC 4.3.2.10). Catalysed by imidazole glycerol-phosphate synthase subunit HisF: hisF (Pan44_00260); imidazole glycerol-phosphate synthase subunit HisH: hisH1 (Pan44_06860).
Step 6: D-erythro-1-(Imidazol-4-yl)glycerol 3-phosphate <=> 3-(Imidazol-4-yl)-2-oxopropyl phosphate. D-erythro-1-(Imidazol-4-yl)glycerol 3-phosphate <=> 3-(Imidazol-4-yl)-2-oxopropyl phosphate + H2O (R03457, EC 4.2.1.19). Catalysed by imidazoleglycerol-phosphate dehydratase: hisB (Pan44_54800).
Step 7: 3-(Imidazol-4-yl)-2-oxopropyl phosphate <=> L-Histidinol phosphate. L-Histidinol phosphate + 2-Oxoglutarate <=> 3-(Imidazol-4-yl)-2-oxopropyl phosphate + L-Glutamate (R03243, EC 2.6.1.9). Catalysed by histidinol-phosphate aminotransferase: hisC (Pan44_43430).
Step 8: L-Histidinol phosphate <=> L-Histidinol. L-Histidinol phosphate + H2O <=> L-Histidinol + Orthophosphate (R03013, EC 3.1.3.15). Catalysed by histidinol-phosphatase: hisN (Pan44_22470).
Step 9: L-Histidinol <=> L-Histidinal. L-Histidinol + NAD+ <=> L-Histidinal + NADH + H+ (R03012, EC 1.1.1.23). Catalysed by histidinol dehydrogenase: hisD (Pan44_54400).
Step 10: L-Histidinal <=> L-Histidine. L-Histidinal + H2O + NAD+ <=> L-Histidine + NADH + H+ (R01163, EC 1.1.1.23). Catalysed by histidinol dehydrogenase: hisD.

[Reaction sequence 44 (genes listed for only part of it)]
Step 1: Malonyl-[acyl-carrier protein] <=> Malonyl-[acp] methyl ester. Reaction R09543.
Step 2: Malonyl-[acp] methyl ester <=> 3-Ketoglutaryl-[acp] methyl ester. Malonyl-[acp] methyl ester + Malonyl-[acyl-carrier protein] <=> 3-Ketoglutaryl-[acp] methyl ester + CO2 + Acyl-carrier protein (R10115, EC 2.3.1.179). Catalysed by 3-oxoacyl-[acyl-carrier-protein] synthase II: fabF_1, fabF_2, fabF_3, fabF_4, fabF_5, fabF_7.
Step 3: 3-Ketoglutaryl-[acp] methyl ester <=> 3-Hydroxyglutaryl-[acp] methyl ester. 3-Ketoglutaryl-[acp] methyl ester + NADPH + H+ <=> 3-Hydroxyglutaryl-[acp] methyl ester + NADP+ (R10116, EC 1.1.1.100). Catalysed by 3-oxoacyl-[acyl-carrier protein] reductase: fabG_1, fabG_3, fabG_9.
Step 4: 3-Hydroxyglutaryl-[acp] methyl ester <=> Enoylglutaryl-[acp] methyl ester. 3-Hydroxyglutaryl-[acp] methyl ester <=> Enoylglutaryl-[acp] methyl ester + H2O (R10117, EC 4.2.1.59). Catalysed by 3-hydroxyacyl-[acyl-carrier-protein] dehydratase: fabZ_1, fabZ_2, fabZ_3, fabZ_4.
Step 5: Enoylglutaryl-[acp] methyl ester <=> Glutaryl-[acp] methyl ester. Enoylglutaryl-[acp] methyl ester + NADPH + H+ <=> Glutaryl-[acp] methyl ester + NADP+ (R10118, EC 1.3.1.10). Catalysed by enoyl-[acyl-carrier protein] reductase I: fabI_1, fabI_2.
Step 6: Glutaryl-[acp] methyl ester <=> 3-Ketopimeloyl-[acp] methyl ester. Glutaryl-[acp] methyl ester + Malonyl-[acyl-carrier protein] <=> 3-Ketopimeloyl-[acp] methyl ester + CO2 + Acyl-carrier protein (R10119, EC 2.3.1.179). Catalysed by 3-oxoacyl-[acyl-carrier-protein] synthase II: fabF_1, fabF_2, fabF_3, fabF_4, fabF_5, fabF_7.
Step 7: 3-Ketopimeloyl-[acp] methyl ester <=> 3-Hydroxypimeloyl-[acp] methyl ester. 3-Ketopimeloyl-[acp] methyl ester + NADPH + H+ <=> 3-Hydroxypimeloyl-[acp] methyl ester + NADP+ (R10120, EC 1.1.1.100). Catalysed by 3-oxoacyl-[acyl-carrier protein] reductase: fabG_1, fabG_3, fabG_9.
Step 8: 3-Hydroxypimeloyl-[acp] methyl ester <=> Enoylpimeloyl-[acp] methyl ester. 3-Hydroxypimeloyl-[acp] methyl ester <=> Enoylpimeloyl-[acp] methyl ester + H2O (R10121, EC 4.2.1.59). Catalysed by 3-hydroxyacyl-[acyl-carrier-protein] dehydratase: fabZ_1, fabZ_2, fabZ_3, fabZ_4.
Step 9: Enoylpimeloyl-[acp] methyl ester <=> Pimeloyl-[acyl-carrier protein] methyl ester. Enoylpimeloyl-[acp] methyl ester + NADPH + H+ <=> Pimeloyl-[acyl-carrier protein] methyl ester + NADP+ (R10122, EC 1.3.1.10). Catalysed by enoyl-[acyl-carrier protein] reductase I: fabI_1, fabI_2.
Step 10: Pimeloyl-[acyl-carrier protein] methyl ester <=> Pimeloyl-[acyl-carrier protein]. Reaction R09725.

[Reaction sequence 45 (genes listed for only part of it)]
Step 1: L-Glutamyl-tRNA(Glu) <=> (S)-4-Amino-5-oxopentanoate. Reaction R04109 (hemA), as in step 2 of reaction sequence 41.
Step 2: (S)-4-Amino-5-oxopentanoate <=> 5-Aminolevulinate. Reaction R02272 (hemL), as in step 3 of reaction sequence 41.
Step 3: 5-Aminolevulinate <=> Porphobilinogen. Reaction R00036 (hemB), as in step 4 of reaction sequence 41.
Step 4: Porphobilinogen <=> Hydroxymethylbilane. Reaction R00084 (hemC), as in step 5 of reaction sequence 41.
Step 5: Hydroxymethylbilane <=> Uroporphyrinogen III. Reaction R03165 (nasF), as in step 6 of reaction sequence 41.
Step 6: Uroporphyrinogen III <=> Coproporphyrinogen III. Reaction R03197 (hemE), as in step 7 of reaction sequence 41.
Step 7: Coproporphyrinogen III <=> Coproporphyrin III. Coproporphyrinogen III + 3 Oxygen <=> Coproporphyrin III + 3 Hydrogen peroxide (R04178, EC 1.3.3.15). Catalysed by protoporphyrinogen/coproporphyrinogen III oxidase: hemY.
Step 8: Coproporphyrin III <=> Fe-coproporphyrin III. Fe-coproporphyrin III + 2 H+ <=> Coproporphyrin III + Fe2+ (R11329, EC 4.99.1.9). Catalysed by protoporphyrin/coproporphyrin ferrochelatase: hemH.
Step 9: Fe-coproporphyrin III <=> Heme. Reaction R11522.

[Reaction sequence 46 (genes listed for only part of it)]
Step 1: UDP-N-acetyl-alpha-D-glucosamine <=> UDP-3-O-(3-hydroxytetradecanoyl)-N-acetylglucosamine. (3R)-3-Hydroxytetradecanoyl-[acyl-carrier protein] + UDP-N-acetyl-alpha-D-glucosamine <=> Acyl-carrier protein + UDP-3-O-(3-hydroxytetradecanoyl)-N-acetylglucosamine (R04567, EC 2.3.1.129). Catalysed by UDP-N-acetylglucosamine acyltransferase: lpxA (Pan44_48130).
Step 2: UDP-3-O-(3-hydroxytetradecanoyl)-N-acetylglucosamine <=> UDP-3-O-(3-hydroxytetradecanoyl)-D-glucosamine. UDP-3-O-(3-hydroxytetradecanoyl)-N-acetylglucosamine + H2O <=> UDP-3-O-(3-hydroxytetradecanoyl)-D-glucosamine + Acetate (R04587, EC 3.5.1.108). Catalysed by UDP-3-O-[3-hydroxymyristoyl] N-acetylglucosamine deacetylase: lpxC (Pan44_48120).
Step 3: UDP-3-O-(3-hydroxytetradecanoyl)-D-glucosamine <=> UDP-2,3-bis(3-hydroxytetradecanoyl)glucosamine. UDP-3-O-(3-hydroxytetradecanoyl)-D-glucosamine + (3R)-3-Hydroxytetradecanoyl-[acyl-carrier protein] <=> UDP-2,3-bis(3-hydroxytetradecanoyl)glucosamine + Acyl-carrier protein (R04550, EC 2.3.1.191). Catalysed by UDP-3-O-[3-hydroxymyristoyl] glucosamine N-acyltransferase: lpxD (Pan44_49970).
Step 4: UDP-2,3-bis(3-hydroxytetradecanoyl)glucosamine <=> Lipid X. Reaction R04549.
Step 5: UDP-2,3-bis(3-hydroxytetradecanoyl)glucosamine + Lipid X <=> Lipid A disaccharide. Reaction R04606.
Step 6: Lipid A disaccharide <=> 2,3,2'3'-Tetrakis(3-hydroxytetradecanoyl)-D-glucosaminyl-1,6-beta-D-glucosamine 1,4'-bisphosphate. ATP + Lipid A disaccharide <=> ADP + 2,3,2'3'-Tetrakis(3-hydroxytetradecanoyl)-D-glucosaminyl-1,6-beta-D-glucosamine 1,4'-bisphosphate (R04657, EC 2.7.1.130). Catalysed by tetraacyldisaccharide 4'-kinase: lpxK (Pan44_16990).
Step 7: 2,3,2'3'-Tetrakis(3-hydroxytetradecanoyl)-D-glucosaminyl-1,6-beta-D-glucosamine 1,4'-bisphosphate <=> 3-Deoxy-D-manno-octulosonyl-lipid IV(A). 2,3,2'3'-Tetrakis(3-hydroxytetradecanoyl)-D-glucosaminyl-1,6-beta-D-glucosamine 1,4'-bisphosphate + CMP-3-deoxy-D-manno-octulosonate <=> 3-Deoxy-D-manno-octulosonyl-lipid IV(A) + CMP (R04658, EC 2.4.99.12). Catalysed by 3-deoxy-D-manno-octulosonic-acid transferase: waaA (Pan44_23450).
Step 8: 3-Deoxy-D-manno-octulosonyl-lipid IV(A) <=> KDO2-lipid IVA. 3-Deoxy-D-manno-octulosonyl-lipid IV(A) + CMP-3-deoxy-D-manno-octulosonate <=> KDO2-lipid IVA + CMP (R05074, EC 2.4.99.13). Catalysed by 3-deoxy-D-manno-octulosonic-acid transferase: waaA.
Step 9: KDO2-lipid IVA <=> Lauroyl-KDO2-lipid IV(A). Dodecanoyl-[acyl-carrier protein] + KDO2-lipid IVA <=> Lauroyl-KDO2-lipid IV(A) + Acyl-carrier protein (R05146, EC 2.3.1.241). Catalysed by Kdo2-lipid IVA lauroyltransferase/acyltransferase: htrB (Pan44_13040).
Step 10: Lauroyl-KDO2-lipid IV(A) <=> KDO2-lipid A. Reaction R05075.

[Reaction sequence 47]
Step 1: Chorismate <=> Anthranilate. Chorismate + Ammonia <=> Anthranilate + Pyruvate + H2O (R00985, EC 4.1.3.27). Catalysed by anthranilate synthase component I: trpE (Pan44_43950). Alternatively: Chorismate + L-Glutamine <=> Anthranilate + Pyruvate + L-Glutamate (R00986, EC 4.1.3.27). Catalysed by anthranilate synthase component I: trpE.
Step 2: Anthranilate <=> N-(5-Phospho-D-ribosyl)anthranilate. N-(5-Phospho-D-ribosyl)anthranilate + Diphosphate <=> Anthranilate + 5-Phospho-alpha-D-ribose 1-diphosphate (R01073, EC 2.4.2.18). Catalysed by anthranilate phosphoribosyltransferase: trpD (Pan44_43900).
Step 3: N-(5-Phospho-D-ribosyl)anthranilate <=> 1-(2-Carboxyphenylamino)-1-deoxy-D-ribulose 5-phosphate (R03509, EC 5.3.1.24). Catalysed by phosphoribosylanthranilate isomerase: trpF (Pan44_45160).
Step 4: 1-(2-Carboxyphenylamino)-1-deoxy-D-ribulose 5-phosphate <=> Indoleglycerol phosphate. 1-(2-Carboxyphenylamino)-1-deoxy-D-ribulose 5-phosphate <=> Indoleglycerol phosphate + CO2 + H2O (R03508, EC 4.1.1.48). Catalysed by indole-3-glycerol phosphate synthase: trpC (Pan44_30610).
Step 5: Indoleglycerol phosphate <=> L-Tryptophan. L-Serine + Indoleglycerol phosphate <=> L-Tryptophan + D-Glyceraldehyde 3-phosphate + H2O (R02722, EC 4.2.1.20). Catalysed by tryptophan synthase alpha chain: trpA (Pan44_37270); tryptophan synthase beta chain: trpB (Pan44_34410).

[Reaction sequence 48 (genes listed for only part of it)]
Step 1: Sulfur-carrier protein <=> Adenylyl-[sulfur-carrier protein]. Sulfur-carrier protein + ATP <=> Adenylyl-[sulfur-carrier protein] + Diphosphate (R07459, EC 2.7.7.73). Catalysed by sulfur carrier protein ThiS adenylyltransferase: moeB_1 (Pan44_22540).
Step 2: Adenylyl-[sulfur-carrier protein] <=> Thiocarboxy-[sulfur-carrier protein]. Reaction R07461.
Step 3: New starting compound: Glycine <=> Iminoglycine. Glycine + Oxygen <=> Iminoglycine + Hydrogen peroxide (R07463, EC 1.4.3.19). Catalysed by glycine oxidase: hcnC (Pan44_33240).
Step 4: 1-Deoxy-D-xylulose 5-phosphate + Iminoglycine + Thiocarboxy-[sulfur-carrier protein] <=> 2-[(2R,5Z)-2-Carboxy-4-methylthiazol-5(2H)-ylidene]ethyl phosphate. 1-Deoxy-D-xylulose 5-phosphate + Iminoglycine + Thiocarboxy-[sulfur-carrier protein] <=> 2-[(2R,5Z)-2-Carboxy-4-methylthiazol-5(2H)-ylidene]ethyl phosphate + Sulfur-carrier protein + 2 H2O (R10247, EC 2.8.1.10). Catalysed by thiazole synthase: thiG (Pan44_27880).
Step 5: 2-[(2R,5Z)-2-Carboxy-4-methylthiazol-5(2H)-ylidene]ethyl phosphate <=> 2-(2-Carboxy-4-methylthiazol-5-yl)ethyl phosphate. Reaction R09977.
Step 6: New starting compound: Aminoimidazole ribotide <=> 4-Amino-2-methyl-5-(phosphooxymethyl)pyrimidine. Aminoimidazole ribotide + S-Adenosyl-L-methionine <=> 4-Amino-2-methyl-5-(phosphooxymethyl)pyrimidine + 5'-Deoxyadenosine + L-Methionine + Formate + CO (R03472, EC 4.1.99.17). Catalysed by phosphomethylpyrimidine synthase: thiC (Pan44_20170).
Step 7: 4-Amino-2-methyl-5-(phosphooxymethyl)pyrimidine <=> 4-Amino-5-hydroxymethyl-2-methylpyrimidine diphosphate. Reaction R04509.
Step 8: 4-Amino-5-hydroxymethyl-2-methylpyrimidine diphosphate + 2-(2-Carboxy-4-methylthiazol-5-yl)ethyl phosphate <=> Thiamin monophosphate. 4-Amino-5-hydroxymethyl-2-methylpyrimidine diphosphate + 2-(2-Carboxy-4-methylthiazol-5-yl)ethyl phosphate <=> Thiamin monophosphate + Diphosphate + CO2 (R10712, EC 2.5.1.3). Catalysed by thiamine-phosphate pyrophosphorylase: thiE (Pan44_55020).
Step 9: Thiamin monophosphate <=> Thiamin diphosphate. ATP + Thiamin monophosphate <=> ADP + Thiamin diphosphate (R00617, EC 2.7.4.16). Catalysed by thiamine-monophosphate kinase: thiL (Pan44_48180).

[Reaction sequence 49 (genes listed for only part of it)]
Step 1: Glycine <=> L-Serine. 5,10-Methylenetetrahydrofolate + Glycine + H2O <=> Tetrahydrofolate + L-Serine (R00945, EC 2.1.2.1). Catalysed by glycine hydroxymethyltransferase: glyA (Pan44_00480).
Step 2: L-Serine <=> Hydroxypyruvate. L-Serine + Glyoxylate <=> Hydroxypyruvate + Glycine (R00588, EC 2.6.1.45). Catalysed by alanine-glyoxylate transaminase / serine-glyoxylate transaminase / serine-pyruvate transaminase: pucG (Pan44_29670).
Step 3: Hydroxypyruvate <=> D-Glycerate. Reaction R01388.
Step 4: D-Glycerate <=> 2-Phospho-D-glycerate. D-Glycerate + ATP <=> 2-Phospho-D-glycerate + ADP (R08572, EC 2.7.1.165). Catalysed by glycerate 2-kinase: ttuD (Pan44_05350).
Step 5: 2-Phospho-D-glycerate <=> Phosphoenolpyruvate. Reaction R00658 (eno), as in step 9 of reaction sequence 5.
Step 6: Phosphoenolpyruvate <=> Oxaloacetate. Reaction R00345.
Step 7: Oxaloacetate <=> (S)-Malate. Reaction R00342 (mdh_2), as in step 7 of reaction sequence 13.
Step 8: (S)-Malate <=> L-Malyl-CoA. Reaction R01256.
Step 9: L-Malyl-CoA <=> Glyoxylate. Reaction R00473.
Step 10: Glyoxylate <=> Glycine. Reaction R00588 (pucG), as in step 2 of reaction sequence 49.

[Reaction sequence 50 (genes listed for only part of it)]
Step 1: UDP <=> dUDP. Reaction R02018 (nrdJ, nrdA, nrdB), as in step 7 of reaction sequence 8.
Step 2: dUDP <=> dUTP. Reaction R02331 (ndk), as in step 8 of reaction sequence 8.
Step 3: dUTP <=> dUMP. Reaction R02100.
Step 4: dUMP <=> dTMP. 5,10-Methylenetetrahydrofolate + dUMP + NADPH + H+ <=> Tetrahydrofolate + dTMP + NADP+ (R06613, EC 2.1.1.148). Catalysed by thymidylate synthase (FAD): thyX (Pan44_18680).
Step 5: dTMP <=> dTDP. ATP + dTMP <=> ADP + dTDP (R02094, EC 2.7.4.9). Catalysed by dTMP kinase: tmk (Pan44_34110).
Step 6: dTDP <=> dTTP. ATP + dTDP <=> ADP + dTTP (R02093, EC 2.7.4.6). Catalysed by nucleoside-diphosphate kinase: ndk.

[Reaction sequence 51 (genes listed for only part of it)]
Step 1: L-Valine <=> 3-Methyl-2-oxobutanoic acid. Reaction R01214 (ilvE_1, ilvE_2), as in step 5 of reaction sequence 3.
Step 2: 3-Methyl-2-oxobutanoic acid <=> 2-Dehydropantoate. 5,10-Methylenetetrahydrofolate + 3-Methyl-2-oxobutanoic acid + H2O <=> Tetrahydrofolate + 2-Dehydropantoate (R01226, EC 2.1.2.11). Catalysed by 3-methyl-2-oxobutanoate hydroxymethyltransferase: panB (Pan44_15870).
Step 3: 2-Dehydropantoate <=> (R)-Pantoate. Reaction R02472.
Step 4: New starting compound: L-Aspartate <=> beta-Alanine. L-Aspartate <=> beta-Alanine + CO2 (R00489, EC 4.1.1.11). Catalysed by aspartate 1-decarboxylase: panD (Pan44_00880).
Step 5: (R)-Pantoate + beta-Alanine <=> Pantothenate. ATP + (R)-Pantoate + beta-Alanine <=> AMP + Diphosphate + Pantothenate (R02473, EC 6.3.2.1). Catalysed by pantoate--beta-alanine ligase: panC (Pan44_31190).

[Reaction sequence 52 (genes listed for only part of it)]
Step 1: Chorismate <=> 3-[(1-Carboxyvinyl)oxy]benzoate. Chorismate <=> 3-[(1-Carboxyvinyl)oxy]benzoate + H2O (R10666, EC 4.2.1.151). Catalysed by chorismate dehydratase: mqnA (Pan44_20830).
Step 2: 3-[(1-Carboxyvinyl)oxy]benzoate <=> 6-Amino-6-deoxyfutalosine. S-Adenosyl-L-methionine + 3-[(1-Carboxyvinyl)oxy]benzoate + H2O <=> 6-Amino-6-deoxyfutalosine + L-Methionine + HCO3- (R10667, EC 2.5.1.120). Catalysed by aminodeoxyfutalosine synthase: mqnE_2 (Pan44_49780).
Step 3: 6-Amino-6-deoxyfutalosine <=> Dehypoxanthine futalosine. Reaction R10668.
Step 4: Dehypoxanthine futalosine <=> Cyclic dehypoxanthine futalosine. Dehypoxanthine futalosine + S-Adenosyl-L-methionine <=> Cyclic dehypoxanthine futalosine + 5'-Deoxyadenosine + L-Methionine (R08588, EC 1.21.98.1). Catalysed by cyclic dehypoxanthinyl futalosine synthase: mqnE_1 (Pan44_36580).
Step 5: Cyclic dehypoxanthine futalosine <=> 1,4-Dihydroxy-6-naphthoate. Cyclic dehypoxanthine futalosine <=> 1,4-Dihydroxy-6-naphthoate + Glycerone (R08589, EC 4.1.99.29). Catalysed by 5,8-dihydroxy-2-naphthoate synthase: mqnD (Pan44_42370).

[Reaction sequence 53 (genes listed for only part of it)]
Step 1: D-Fructose 6-phosphate <=> D-Glucosamine 6-phosphate. L-Glutamine + D-Fructose 6-phosphate <=> L-Glutamate + D-Glucosamine 6-phosphate (R00768, EC 2.6.1.16). Catalysed by glutamine---fructose-6-phosphate transaminase (isomerizing): glmS (Pan44_32350).
Step 2: D-Glucosamine 6-phosphate <=> alpha-D-Glucosamine 1-phosphate. Reaction R02060.
Step 3: alpha-D-Glucosamine 1-phosphate <=> N-Acetyl-alpha-D-glucosamine 1-phosphate. Reaction R05332.
Step 4: N-Acetyl-alpha-D-glucosamine 1-phosphate <=> UDP-N-acetyl-alpha-D-glucosamine. Reaction R00416.
Step 5: UDP-N-acetyl-alpha-D-glucosamine <=> UDP-N-acetyl-3-(1-carboxyvinyl)-D-glucosamine. Phosphoenolpyruvate + UDP-N-acetyl-alpha-D-glucosamine <=> UDP-N-acetyl-3-(1-carboxyvinyl)-D-glucosamine + Orthophosphate (R00660, EC 2.5.1.7). Catalysed by UDP-N-acetylglucosamine 1-carboxyvinyltransferase: murA (Pan44_33950).
Step 6: UDP-N-acetyl-3-(1-carboxyvinyl)-D-glucosamine <=> UDP-N-acetylmuramate. UDP-N-acetylmuramate + NAD+ <=> UDP-N-acetyl-3-(1-carboxyvinyl)-D-glucosamine + NADH + H+ (R03191, EC 1.3.1.98). Catalysed by UDP-N-acetylmuramate dehydrogenase: murB (Pan44_37170). Alternatively: UDP-N-acetylmuramate + NADP+ <=> UDP-N-acetyl-3-(1-carboxyvinyl)-D-glucosamine + NADPH + H+ (R03192, EC 1.3.1.98). Catalysed by UDP-N-acetylmuramate dehydrogenase: murB.

[Reaction sequence 54]
Step 1: Chorismate <=> Prephenate (R01715, EC 5.4.99.5). Catalysed by chorismate mutase: aroH (Pan44_17780); chorismate mutase / prephenate dehydratase: pheA (Pan44_46610).
Step 2: Prephenate <=> Phenylpyruvate. Prephenate <=> Phenylpyruvate + H2O + CO2 (R01373, EC 4.2.1.51). Catalysed by chorismate mutase / prephenate dehydratase: pheA.
Step 3: Phenylpyruvate <=> L-Phenylalanine. L-Phenylalanine + 2-Oxoglutarate <=> Phenylpyruvate + L-Glutamate (R00694, EC 2.6.1.9). Catalysed by histidinol-phosphate aminotransferase: hisC.

[Reaction sequence 55 (genes listed for only part of it)]
Step 1: L-Methionine <=> S-Adenosyl-L-methionine. Orthophosphate + Diphosphate + S-Adenosyl-L-methionine <=> ATP + L-Methionine + H2O (R00177, EC 2.5.1.6). Catalysed by S-adenosylmethionine synthetase: metK (Pan44_44600).
Step 2: S-Adenosyl-L-methionine <=> S-Adenosyl-L-homocysteine. S-Adenosyl-L-methionine + DNA cytosine <=> S-Adenosyl-L-homocysteine + 5-Methylcytosine in DNA (R04858, EC 2.1.1.37). Catalysed by DNA (cytosine-5)-methyltransferase 1: haeIIIM (Pan44_23210), ydiO (Pan44_26590).
Step 3: S-Adenosyl-L-homocysteine <=> L-Homocysteine. S-Adenosyl-L-homocysteine + H2O <=> Adenosine + L-Homocysteine (R00192, EC 3.13.2.1). Catalysed by adenosylhomocysteinase: Pan44_26090.
Step 4: L-Serine + L-Homocysteine <=> L-Cystathionine. Reaction R01290.

[Reaction sequence 56 (genes listed for only part of it)]
Step 1: L-Arginine <=> Agmatine. L-Arginine <=> Agmatine + CO2 (R00566, EC 4.1.1.19). Catalysed by arginine decarboxylase: speA (Pan44_42340).
Step 2: Agmatine <=> Putrescine. Reaction R01157.
Step 3: New starting compound: S-Adenosyl-L-methionine <=> S-Adenosylmethioninamine. S-Adenosyl-L-methionine + H+ <=> S-Adenosylmethioninamine + CO2 (R00178, EC 4.1.1.50). Catalysed by S-adenosylmethionine decarboxylase: speH (Pan44_02150).
Step 4: S-Adenosylmethioninamine + Putrescine <=> Spermidine. S-Adenosylmethioninamine + Putrescine <=> 5'-Methylthioadenosine + Spermidine (R01920, EC 2.5.1.16). Catalysed by spermidine synthase: speE_1 (Pan44_02190), speE_2 (Pan44_13330).

[Reaction sequence 57 (genes listed for only part of it)]
Step 1: D-Ribulose 5-phosphate <=> D-Arabinose 5-phosphate. D-Arabinose 5-phosphate <=> D-Ribulose 5-phosphate (R01530, EC 5.3.1.13). Catalysed by arabinose-5-phosphate isomerase: kdsD (Pan44_12150).
Step 2: D-Arabinose 5-phosphate <=> 3-Deoxy-D-manno-octulosonate 8-phosphate. 3-Deoxy-D-manno-octulosonate 8-phosphate + Orthophosphate <=> Phosphoenolpyruvate + D-Arabinose 5-phosphate + H2O (R03254, EC 2.5.1.55). Catalysed by 2-dehydro-3-deoxyphosphooctonate aldolase (KDO 8-P synthase): kdsA (Pan44_43750).
Step 3: 3-Deoxy-D-manno-octulosonate 8-phosphate <=> 3-Deoxy-D-manno-octulosonate. Reaction R03350.
Step 4: 3-Deoxy-D-manno-octulosonate <=> CMP-3-deoxy-D-manno-octulosonate. CTP + 3-Deoxy-D-manno-octulosonate <=> Diphosphate + CMP-3-deoxy-D-manno-octulosonate (R03351, EC 2.7.7.38). Catalysed by 3-deoxy-manno-octulosonate cytidylyltransferase (CMP-KDO synthetase): kpsU (Pan44_01060).

[Reaction sequence 58 (genes listed for only part of it)]
Step 1: Tetrahydrofolate <=> 5,10-Methylenetetrahydrofolate. Reaction R00945 (glyA), as in step 1 of reaction sequence 49.
Step 2: 5,10-Methylenetetrahydrofolate <=> 5,10-Methenyltetrahydrofolate. 5,10-Methylenetetrahydrofolate + NADP+ <=> 5,10-Methenyltetrahydrofolate + NADPH (R01220, EC 1.5.1.5). Catalysed by methylenetetrahydrofolate/methylenetetrahydromethanopterin dehydrogenase (NADP+): mtdA (Pan44_04630); methylenetetrahydrofolate dehydrogenase (NADP+) / methenyltetrahydrofolate cyclohydrolase: folD (Pan44_44640).
Step 3: 5,10-Methenyltetrahydrofolate <=> 10-Formyltetrahydrofolate. 5,10-Methenyltetrahydrofolate + H2O <=> 10-Formyltetrahydrofolate + H+ (R01655, EC 3.5.4.9). Catalysed by methylenetetrahydrofolate dehydrogenase (NADP+) / methenyltetrahydrofolate cyclohydrolase: folD.
Step 4: 10-Formyltetrahydrofolate <=> Tetrahydrofolate. Reaction R00943.

[Reaction sequence 59 (genes listed for only part of it)]
Step 1: Pyruvate <=> (R)-2-Methylmalate. Reaction R07399.
Step 2: (R)-2-Methylmalate <=> 2-Methylmaleate. (R)-2-Methylmalate <=> 2-Methylmaleate + H2O (R03896, EC 4.2.1.35). Catalysed by 3-isopropylmalate/(R)-2-methylmalate dehydratase large subunit: leuC; 3-isopropylmalate/(R)-2-methylmalate dehydratase small subunit: leuD.
Step 3: 2-Methylmaleate <=> D-erythro-3-Methylmalate. 2-Methylmaleate + H2O <=> D-erythro-3-Methylmalate (R03898, EC 4.2.1.35). Catalysed by 3-isopropylmalate/(R)-2-methylmalate dehydratase large subunit: leuC; 3-isopropylmalate/(R)-2-methylmalate dehydratase small subunit: leuD.
Step 4: D-erythro-3-Methylmalate <=> 2-Oxobutanoate. 2-Oxobutanoate + CO2 + NADH + H+ <=> D-erythro-3-Methylmalate + NAD+ (R00994, EC 1.1.1.85). Catalysed by 3-isopropylmalate dehydrogenase: leuB_1, leuB_2.

[Reaction sequence 60 (genes listed for only part of it)]
Step 1: Betaine <=> N,N-Dimethylglycine. Reaction R13016.
Step 2: N,N-Dimethylglycine <=> Sarcosine. Reaction R01564 or R01565 or R13028.
Step 3: Sarcosine <=> Glycine. Sarcosine + H2O + Oxygen <=> Glycine + Formaldehyde + Hydrogen peroxide (R00610, EC 1.5.3.1). Catalysed by sarcosine oxidase: soxA (Pan44_55760).
Step 4: Glycine <=> L-Serine. Reaction R00945 (glyA), as in step 1 of reaction sequence 49.
Step 5: L-Serine <=> Pyruvate. L-Serine <=> Pyruvate + Ammonia (R00220, EC 4.3.1.19). Catalysed by threonine dehydratase: tdcB (Pan44_03220), ilvA (Pan44_24920).

[Reaction sequence 61 (genes listed for only part of it)]
Step 1: 3-Phospho-D-glycerate <=> 3-Phosphonooxypyruvate. 3-Phospho-D-glycerate + NAD+ <=> 3-Phosphonooxypyruvate + NADH + H+ (R01513, EC 1.1.1.95). Catalysed by D-3-phosphoglycerate dehydrogenase / 2-oxoglutarate reductase: hprA_2 (Pan44_33790), serA_2 (Pan44_42100).
Step 2: 3-Phosphonooxypyruvate <=> O-Phospho-L-serine. O-Phospho-L-serine + 2-Oxoglutarate <=> 3-Phosphonooxypyruvate + L-Glutamate (R04173, EC 2.6.1.52). Catalysed by phosphoserine aminotransferase: serC (Pan44_25320).
Step 3: O-Phospho-L-serine <=> L-Serine. Reaction R00582.

[Reaction sequence 62 (genes listed for only part of it)]
Step 1: D-Galactose <=> alpha-D-Galactose (R10619, EC 5.1.3.3). Catalysed by aldose 1-epimerase: mro_1 (Pan44_25260), mro_2 (Pan44_48240).
Step 2: alpha-D-Galactose <=> alpha-D-Galactose 1-phosphate. Reaction R01092.
Step 3: alpha-D-Galactose 1-phosphate + UDP-glucose <=> UDP-alpha-D-galactose + D-Glucose 1-phosphate. UDP-glucose + alpha-D-Galactose 1-phosphate <=> D-Glucose 1-phosphate + UDP-alpha-D-galactose (R00955, EC 2.7.7.12). Catalysed by UDPglucose--hexose-1-phosphate uridylyltransferase: galT_1 (Pan44_07760), galT_2 (Pan44_08480).
Step 4: UDP-alpha-D-galactose <=> UDP-glucose. Reaction R00291.

[Reaction sequence 63 (genes listed for only part of it)]
Step 1: GMP <=> Guanosine. GMP + H2O <=> Guanosine + Orthophosphate (R01227, EC 3.1.3.5). Catalysed by 5'-nucleotidase: yutF_2 (Pan44_49700); 5'/3'-nucleotidase: surE (Pan44_31560).
Step 2: Guanosine <=> Guanine. Guanosine + Orthophosphate <=> Guanine + alpha-D-Ribose 1-phosphate (R02147, EC 2.4.2.1). Catalysed by purine-nucleoside phosphorylase: punA_1 (Pan44_42890), punA_2 (Pan44_47020).
Step 3: Guanine <=> Xanthine. Reaction R01676.
Step 4: Xanthine <=> Urate. Reaction R02103 or R02107.

[Further reactions]
Propenoyl-CoA <=> Propanoyl-CoA. Propanoyl-CoA + NADP+ <=> Propenoyl-CoA + NADPH + H+ (R00919, EC 1.3.1.-). Catalysed by acrylyl-CoA reductase (NADPH): acuI (Pan44_54460).
2-Oxoglutarate <=> L-Glutamate. L-Glutamate + NADP+ + H2O <=> 2-Oxoglutarate + Ammonia + NADPH + H+ (R00248, EC 1.4.1.13, 1.4.1.3, 1.4.1.4). Catalysed by glutamate dehydrogenase (NAD(P)+): gdhA_1 (Pan44_20280); glutamate dehydrogenase (NADP+): gdhA_2 (Pan44_24840); glutamate synthase (NADPH) small chain: gltB_1 (Pan44_54560).
D-Erythrose 4-phosphate + Glycerone phosphate <=> Sedoheptulose 1,7-bisphosphate. Sedoheptulose 1,7-bisphosphate <=> Glycerone phosphate + D-Erythrose 4-phosphate (R01829, EC 4.1.2.13). Catalysed by fructose-bisphosphate aldolase, class II: fda.
5'-Methylthioadenosine <=> 5-Methylthio-D-ribose. 5'-Methylthioadenosine + H2O <=> Adenine + 5-Methylthio-D-ribose (R01401, EC 3.2.2.9). Catalysed by adenosylhomocysteine nucleosidase: mtnN (Pan44_45050).
S-Methyl-5-thio-D-ribose 1-phosphate <=> S-Methyl-5-thio-D-ribulose 1-phosphate (R04420, EC 5.3.1.23). Catalysed by methylthioribose-1-phosphate isomerase: mtnA (Pan44_01870).
Uroporphyrinogen III <=> Precorrin 2. 2 S-Adenosyl-L-methionine + Uroporphyrinogen III <=> 2 S-Adenosyl-L-homocysteine + Precorrin 2 (R03194, EC 2.1.1.107). Catalysed by uroporphyrinogen III methyltransferase / synthase: nasF.
gamma-Tocopherol <=> alpha-Tocopherol. S-Adenosyl-L-methionine + gamma-Tocopherol <=> S-Adenosyl-L-homocysteine + alpha-Tocopherol (R07236, EC 2.1.1.95). Catalysed by tocopherol O-methyltransferase: rebM_2 (Pan44_29410).
delta-Tocopherol <=> beta-Tocopherol. delta-Tocopherol + S-Adenosyl-L-methionine <=> beta-Tocopherol + S-Adenosyl-L-homocysteine (R07504, EC 2.1.1.95). Catalysed by tocopherol O-methyltransferase: rebM_2.
gamma-Tocotrienol <=> alpha-Tocotrienol. S-Adenosyl-L-methionine + gamma-Tocotrienol <=> S-Adenosyl-L-homocysteine + alpha-Tocotrienol (R10491, EC 2.1.1.95). Catalysed by tocopherol O-methyltransferase: rebM_2.
delta-Tocotrienol <=> beta-Tocotrienol. S-Adenosyl-L-methionine + delta-Tocotrienol <=> S-Adenosyl-L-homocysteine + beta-Tocotrienol (R10492, EC 2.1.1.95). Catalysed by tocopherol O-methyltransferase: rebM_2.
Geranylgeranyl diphosphate <=> Prephytoene diphosphate. 2 Geranylgeranyl diphosphate <=> Diphosphate + Prephytoene diphosphate (R02065, EC 2.5.1.32). Catalysed by 15-cis-phytoene synthase: crtB_1 (Pan44_04150).
Prephytoene diphosphate <=> 15-cis-Phytoene. Prephytoene diphosphate <=> Diphosphate + 15-cis-Phytoene (R04218, EC 2.5.1.32). Catalysed by 15-cis-phytoene synthase: crtB_1.
(S)-2-Hydroxyglutarate <=> 2-Oxoglutarate. (S)-2-Hydroxyglutarate + Quinone <=> 2-Oxoglutarate + Hydroquinone (R12217, EC 1.1.5.13). Catalysed by (S)-2-hydroxyglutarate dehydrogenase: lhgO (Pan44_42400).
L-2-Aminoadipate 6-semialdehyde <=> L-2-Aminoadipate (R13037). Catalysed by L-aminoadipate-semialdehyde dehydrogenase: aldHT (Pan44_55700).
L-2-Aminoadipate <=> 2-Oxoadipate. L-2-Aminoadipate + 2-Oxoglutarate <=> 2-Oxoadipate + L-Glutamate (R01939, EC 2.6.1.39). Catalysed by 2-aminoadipate transaminase: lysN (Pan44_32710).
Glycolate + Oxygen <=> Glyoxylate + Hydrogen peroxide (R00475, EC 1.1.3.15). Catalysed by glycolate dehydrogenase FAD-linked subunit: Pan44_55680; glycolate dehydrogenase iron-sulfur subunit: lutA_2 (Pan44_30070).
Glyoxylate + L-Glutamate <=> 2-Oxoglutarate + Glycine. Glycine + 2-Oxoglutarate <=> Glyoxylate + L-Glutamate (R00372, EC 2.6.1.44, 2.6.1.-). Catalysed by alanine-glyoxylate transaminase / serine-glyoxylate transaminase / serine-pyruvate transaminase: pucG; 2-aminoadipate transaminase: lysN.
Glyoxylate <=> Glycine. L-Alanine + Glyoxylate <=> Pyruvate + Glycine (R00369, EC 2.6.1.44, 2.6.1.-). Catalysed by alanine-glyoxylate transaminase / serine-glyoxylate transaminase / serine-pyruvate transaminase: pucG; 2-aminoadipate transaminase: lysN.
D-Ribulose 1-phosphate <=> Glycerone phosphate. D-Ribulose 1-phosphate <=> Glycerone phosphate + Glycolaldehyde (R12696, EC 4.1.2.17). Catalysed by L-fuculose-phosphate aldolase: mtnB (Pan44_27990).
Demethylmenaquinol <=> Menaquinol. Demethylmenaquinol + S-Adenosyl-L-methionine <=> Menaquinol + S-Adenosyl-L-homocysteine (R09736, EC 2.1.1.163). Catalysed by demethylmenaquinone methyltransferase / 2-methoxy-6-polyprenyl-1,4-benzoquinol methylase: ubiE_3 (Pan44_31140).
4-Hydroxybenzoate + all-trans-Polyprenyl diphosphate <=> 4-Hydroxy-3-polyprenylbenzoate. all-trans-Polyprenyl diphosphate + 4-Hydroxybenzoate <=> 4-Hydroxy-3-polyprenylbenzoate + Diphosphate (R05000, EC 2.5.1.39). Catalysed by 4-hydroxybenzoate polyprenyltransferase: ubiA (Pan44_00970).
4-Hydroxy-3-polyprenylbenzoate <=> 2-Polyprenylphenol. 2-Polyprenylphenol + CO2 <=> 4-Hydroxy-3-polyprenylbenzoate (R04985, EC 4.1.1.98). Catalysed by 4-hydroxy-3-polyprenylbenzoate decarboxylase: Pan44_18310.
2-Methoxy-6-all-trans-polyprenyl-1,4-benzoquinol <=> 5-Methoxy-2-methyl-3-(all-trans-polyprenyl)benzene-1,4-diol. S-Adenosyl-L-methionine + 2-Methoxy-6-all-trans-polyprenyl-1,4-benzoquinol <=> S-Adenosyl-L-homocysteine + 5-Methoxy-2-methyl-3-(all-trans-polyprenyl)benzene-1,4-diol (R09737, EC 2.1.1.201). Catalysed by demethylmenaquinone methyltransferase / 2-methoxy-6-polyprenyl-1,4-benzoquinol methylase: ubiE_3.
D-Xylulose <=> D-Xylulose 5-phosphate. ATP + D-Xylulose <=> ADP + D-Xylulose 5-phosphate (R01639, EC 2.7.1.17). Catalysed by xylulokinase: xylB (Pan44_19830).
N-Succinyl-2-L-amino-6-oxoheptanedioate <=> N-Succinyl-LL-2,6-diaminoheptanedioate. N-Succinyl-LL-2,6-diaminoheptanedioate + 2-Oxoglutarate <=> N-Succinyl-2-L-amino-6-oxoheptanedioate + L-Glutamate (R04475, EC 2.6.1.17). Catalysed by acetylornithine/N-succinyldiaminopimelate aminotransferase: dgdA, argD.
trans-Cinnamate <=> cis-3-(3-Carboxyethenyl)-3,5-cyclohexadiene-1,2-diol. trans-Cinnamate + Oxygen + NADH + H+ <=> cis-3-(3-Carboxyethenyl)-3,5-cyclohexadiene-1,2-diol + NAD+ (R06783, EC 1.14.12.19). Catalysed by 3-phenylpropionate/trans-cinnamate dioxygenase ferredoxin component: nagAb_1 (Pan44_13050).

The pathway described above: Metabolic pathways - Caulifigura coniformis
KEGG pathway ccos01100
